KBase model GCF_000018025.1: Transport, Vacuolar
Organism: Shewanella sediminis HAW-EB3
3 reactions and 3 genes.
The model file names no subsystems; reactions are grouped by the subsystem or pathway that their identifiers have in BiGG, VMH, KEGG or MetaCyc, so a group may be only a fragment of its pathway.

1. H2Ot5
   H2O [cytosol] -> H2O [extracellular space]

2. GLUt2
   L-Glutamate [extracellular space] + H+ [extracellular space] <-> L-Glutamate [cytosol] + H+ [cytosol]
   Genes: SSED_RS07005

3. L-lysine transport out via proton antiport reversible
   L-Lysine [cytosol] + H+ [extracellular space] <-> L-Lysine [extracellular space] + H+ [cytosol]
   Genes: SSED_RS07730 and SSED_RS12740

Genes: SSED_RS07005, SSED_RS07730, SSED_RS12740